One subsystem of 544580.0 (lanl/friendlyNets), a genome-scale metabolic model of Actinomyces oris: 7 reactions and 10 genes.
The model file names no subsystems; reactions are grouped by the subsystem or pathway that their identifiers have in BiGG, VMH, KEGG or MetaCyc, so a group may be only a fragment of its pathway.

1. ATP:alpha-D-glucose-1-phosphate adenylyltransferase, EC 2.7.7.27
   ATP + Glucose-1-phosphate -> ADPglucose + PPi  (cytosol)
   Genes: WP_060958022.1

2. Maltodextrin glucosidase (maltotriose), EC 2.4.1.8, 3.2.1.20
   Amylotriose + H2O <-> D-Glucose + Maltose  (cytosol)
   Genes: WP_060957124.1 or WP_060957561.1

3. Maltose:phosphate 1-beta-D-glucosyltransferase, EC 2.4.1.8
   Phosphate + Maltose <-> beta-D-Glucose 1-phosphate + D-Glucose  (cytosol)
   Genes: WP_060957578.1

4. maltose glucohydrolase, EC 3.2.1.20
   H2O + Maltose -> 2 D-Glucose  (cytosol)
   Genes: WP_060957623.1 or WP_060957797.1 or WP_060957124.1 or WP_060957561.1

5. Maltose alpha-D-glucosylmutase, EC 5.4.99.16
   Maltose <-> TRHL  (cytosol)
   Genes: WP_236750222.1 or WP_060957580.1

6. Sucrose 6-phosphate fructohydrolase, EC 3.2.1.26
   H2O + 6-Phosphosucrose <-> D-glucose-6-phosphate + D-Fructose  (cytosol)
   Genes: WP_060957782.1

7. cellobiose glucohydrolase, EC 3.2.1.21, 3.2.1.74
   CELB + H2O -> 2 D-Glucose  (cytosol)
   Genes: WP_060956596.1

Genes: WP_060957623.1, WP_060957797.1, WP_060957124.1, WP_060957561.1, WP_236750222.1, WP_060957580.1, WP_060958022.1, WP_060957578.1, WP_060957782.1, WP_060956596.1

Subsystem: Starch and sucrose metabolism